SRR9205796.asm1 (Gibbons-Lab/2021_microbiome_course_data): Membrane bioenergetics
Organism: an organism or community that the file does not name
4 reactions and 4 genes.
The model file names no subsystems; reactions are grouped by the subsystem or pathway that their identifiers have in BiGG, VMH, KEGG or MetaCyc, so a group may be only a fragment of its pathway.

- FMN C17H19N4O9P + H+ + NADPH → Flavin mononucleotide reduced C17H21N4O9P + NADP+ in the cytosol. FMN reductase  NADPH dependent, encoded by k141_57_84. MetaNetX MNXR99608.
- 2 H+ [cytosol] + Menaquinol 7 [cytosol] + 0.5 O2 [cytosol] → H2O [cytosol] + 2 H+ [extracellular space] + Menaquinone 7 [cytosol]. Menaquinol oxidase  71 protons, encoded by k141_67_63. MetaNetX MNXR97037.
- H+ + Menaquinone 7 + NADH → Menaquinol 7 + NAD+ in the cytosol. NADH dehydrogenase  Menaquinone 7  no proton, encoded by k141_126_26. Rhea 35559, 35560; MetaNetX MNXR101871.
- 2 H+ [cytosol] + Menaquinol 7 [cytosol] + Nitrate [cytosol] → H2O [cytosol] + 2 H+ [extracellular space] + Menaquinone 7 [cytosol] + Nitrite [cytosol]. Nitrate reductase, encoded by k141_86_7. MetaNetX MNXR102059.